# Styrene degradation - Aeromonas veronii TH0426
KEGG pathway avo00643
Organism: Aeromonas veronii TH0426 (Prokaryotes > Bacteria > other Gammaproteobacteria > Aeromonas)
Genes are placed on KEGG's reference pathway by orthology. The organism may not use every step.
Class: Metabolism > Xenobiotics biodegradation and metabolism

## Reactions
Homogentisate => 4-Maleylacetoacetate. Homogentisate + Oxygen <=> 4-Maleylacetoacetate (R02519, EC 1.13.11.5). Catalysed by homogentisate 1,2-dioxygenase: AMS64_14675.
4-Maleylacetoacetate <=> 4-Fumarylacetoacetate (R03181, EC 5.2.1.2). Catalysed by maleylacetoacetate isomerase: AMS64_14665.
4-Fumarylacetoacetate => Fumarate + Acetoacetate. Acetoacetate + Fumarate <=> 4-Fumarylacetoacetate + H2O (R01364, EC 3.7.1.2). Catalysed by fumarylacetoacetate (FAA) hydrolase: AMS64_14670.
Acrylamide => Acrylic acid. Acrylic acid + Ammonia <=> Acrylamide + H2O (R05551, EC 3.5.1.4). Catalysed by amidase: AMS64_05175.
2-Phenylacetamide => Phenylacetic acid. 2-Phenylacetamide + H2O <=> Phenylacetic acid + Ammonia (R02540, EC 3.5.1.4). Catalysed by amidase: AMS64_05175.
